One subsystem of modelSbo (franciscozorrilla/Chalmers-iGEM2018), a genome-scale metabolic model of an organism or community that the file does not name: 3 reactions and 7 genes.

reaction | equation | compartment | EC | gene rule | PMID
enolase | 2-phospho-D-glyceric acid ⇌ H2O + phosphoenolpyruvate | cytoplasm | 4.2.1.11 | KQC40366.1 or KQC40794.1 or KQC42074.1 or KQC43404.1 or KQC43652.1 | -
phosphofructokinase | ATP + D-fructose 6-phosphate → ADP + D-fructose 1,6-bisphosphate + H+ | cytoplasm | 2.7.1.11 | (KQC43665.1 and KQC41955.1) or KQC41955.1 or KQC43665.1 | -
phosphofructokinase (s7p) | ATP + sedoheptulose 7-phosphate → ADP + H+ + sedoheptulose 1,7-bisphosphate | cytoplasm | 2.7.1.11 | (KQC43665.1 and KQC41955.1) or KQC41955.1 or KQC43665.1 | -

Genes: KQC40366.1, KQC40794.1, KQC42074.1, KQC43404.1, KQC43652.1, KQC43665.1, KQC41955.1

Subsystem: RNA degradation